One subsystem of ecoli_k12-draft (kshitijtandon/fisabio-gapseq-workshop), a genome-scale metabolic model of an organism or community that the file does not name: 4 reactions and 1 gene.

1. cis-1,2-dihydrobenzene-1,2-diol:NAD+ oxidoreductase, EC 1.3.1.19
   NAD + 3,4,6-Trichloro-cis-1,2-dihydroxycyclohexa-3,5-diene => H+ + NADH + 3,4,6-Trichlorocatechol  (cytosol)
   Genes: NP_417036.1

2. cis-1,2-dihydrobenzene-1,2-diol:NAD+ oxidoreductase, EC 1.3.1.19
   NAD + 3-Chloro-cis-1,2-dihydroxycyclohexa-3,5-diene <=> H+ + NADH + 3-Chlorocatechol  (cytosol)
   Genes: NP_417036.1

3. RXN-9854, EC 1.3.1.119
   NAD + (1R,2S)-3,5-dichlorocyclohexa-3,5-diene-1,2-diol => H+ + NADH + 3,5-Dichlorocatechol  (cytosol)
   Genes: NP_417036.1

4. RXN-9879, EC 1.3.1.119
   NAD + (1R,2S)-3,4-dichlorocyclohexa-3,5-diene-1,2-diol => H+ + NADH + 3,4-dichlorocatechol  (cytosol)
   Genes: NP_417036.1

Subsystem: 1,2,4-trichlorobenzene degradation